Neisseria_gonorrhoeae_FA_1090_SEED_model (yw595/SEED): Histidine Biosynthesis
Organism: Neisseria gonorrhoeae FA 1090
9 reactions and 10 genes.

reaction | equation | compartment | EC | gene rule | PMID
5-Amino-2-oxopentanoate:2-oxoglutarate aminotransferase | 2-Oxoglutarate + L-histidinol-phosphate <=> L-Glutamate + imidazole acetol-phosphate | cytosol | 2.6.1.9 | peg.1303 | -
L-Histidinol-phosphate phosphohydrolase | H2O + L-histidinol-phosphate => Phosphate + H+ + L-Histidinol | cytosol | 3.1.3.15 | peg.1995 | -
L-Histidinol:NAD+ oxidoreductase | NAD + L-Histidinol <=> NADH + H+ + L-Histidinal | cytosol | 1.1.1.23 | peg.1302 | -
L-Histidinal:NAD+ oxidoreductase | H2O + NAD + L-Histidinal <=> NADH + 2 H+ + L-Histidine | cytosol | 1.1.1.23 | peg.1302 | -
1-(5-Phospho-D-ribosyl)-ATP:pyrophosphate phosphoribosyl-transferase | ATP + PRPP => PPi + Phosphoribosyl-ATP | cytosol | 2.4.2.17 | peg.1300 and peg.791 | -
Phosphoribosyl-ATP pyrophosphohydrolase | H2O + Phosphoribosyl-ATP => PPi + Phosphoribosyl-AMP | cytosol | 3.6.1.31 | peg.141 and peg.210 | -
1-(5-phospho-D-ribosyl)-AMP 1,6-hydrolase | H2O + Phosphoribosyl-AMP <=> phosphoribosylformiminoaicar-phosphate | cytosol | 3.5.4.19 | peg.141 and peg.210 | -
Imidazole-glycerol-3-phosphate synthase | L-Glutamine + phosphoribulosylformimino-AICAR-phosphate => L-Glutamate + H+ + D-erythro-imidazol-glycerol-phosphate + AICAR | cytosol | 2.4.2.-, 4.1.3.-, 4.3.2.10 | peg.211 and peg.252 | -
D-erythro-1-(Imidazol-4-yl)glycerol 3-phosphate hydro-lyase | D-erythro-imidazol-glycerol-phosphate => H2O + imidazole acetol-phosphate | cytosol | 4.2.1.19 | peg.1304 | -

Genes: peg.1303, peg.1995, peg.1302, peg.1300, peg.791, peg.141, peg.210, peg.1304, peg.211, peg.252